Benzoate degradation in Escherichia coli FRIK1990
Subsystem of AGORA2 Escherichia coli FRIK1990, a genome-scale metabolic model of Escherichia coli FRIK1990, version 2.01. It holds 3 reactions and 2 genes.

- CoA + 3-Oxoadipyl-CoA → Acetyl-CoA + Succinyl-CoA in the cytosol. 3-oxoadipyl-CoA thiolase (EC 2.3.1.174), no gene assigned.
- cis-1,2-dihydroxycyclohexa-3,5-diene-1-carboxylate + NAD+ → Catechol + CO2 + H+ + NADH in the cytosol. 1,2-dihydrodihydroxybenzoate dehydrogenase (EC 1.3.1.25), encoded by WP_000347633.1.
- Benzoylformate + H+ ⇌ Benzaldehyde + CO2 in the cytosol. benzoylformate carboxy-lyase, encoded by ECFRIK1990_RS13045.